Streptomycin biosynthesis in Desulfovibrio piger ATCC 29098
Subsystem of . (ModelSEED/MicrobiomeNotebooks), a genome-scale metabolic model of Desulfovibrio piger ATCC 29098. It holds 5 reactions and 4 genes.
The model file names no subsystems; reactions are grouped by the subsystem or pathway that their identifiers have in BiGG, VMH, KEGG or MetaCyc, so a group may be only a fragment of its pathway.

1. dTDP-4-dehydro-6-deoxy-D-glucose 3,5-epimerase, EC 5.1.3.13
   dTDP-4-oxo-6-deoxy-D-glucose <=> dTDP-4-oxo-L-rhamnose  (cytosol)
   Genes: OLCEDN_08830

2. dTDP-6-deoxy-L-mannose:NADP+ 4-oxidoreductase, EC 1.1.1.133
   NADP + dTDP-rhamnose <=> NADPH + H+ + dTDP-4-oxo-L-rhamnose  (cytosol)
   Genes: OLCEDN_08425

3. ATP:D-glucose 6-phosphotransferase, EC 2.7.1.1, 2.7.1.2
   ATP + D-Glucose <=> ADP + H+ + D-glucose-6-phosphate  (cytosol)
   Genes: OLCEDN_06180

4. 1D-myo-inositol-3-phosphate lyase (isomerizing), EC 5.5.1.4
   D-glucose-6-phosphate => Inositol 3-phosphate  (cytosol)

5. 1D-myo-Inositol 3-phosphate phosphohydrolase, EC 3.1.3.25
   H2O + Inositol 3-phosphate => Phosphate + L-Inositol  (cytosol)
   Genes: OLCEDN_03040

Genes: OLCEDN_08830, OLCEDN_03040, OLCEDN_06180, OLCEDN_08425